One subsystem of AGORA2 Escherichia coli P0298942 11, a genome-scale metabolic model of Escherichia coli P0298942 11, version 2.01: 35 reactions and 30 genes.

1. 5-deoxyadenosine nuclosidase
   5-Deoxyadenosine + H2O → 5-deoxyribose + Adenine  (cytosol)

2. Trans-aconitate methyltransferase, EC 2.1.1.144
   trans-Aconitate + S-Adenosyl-L-methionine → E-3-carboxy-2-pentenedioate 6-methyl ester + S-Adenosyl-L-homocysteine  (cytosol)
   Genes: ECP029894211_RS14595

3. acetylornithine transaminase, EC 2.6.1.11
   N(2)-acetyl-L-ornithine + 2-Oxoglutarate ⇌ 2-acetamido-5-oxopentanoate + L-glutamate  (cytosol)
   Genes: 1116148.3.4683_7.peg

4. glutamate 5-kinase, EC 2.7.2.11
   ATP + L-glutamate → ADP + L-Glutamate 5-phosphate  (cytosol)
   Genes: 1116148.3.594.peg

5. Glutamate-5-semialdehyde dehydrogenase, reversible, EC 1.2.1.41
   L-Glutamate 5-phosphate + H+ + NADPH ⇌ L-Glutamate 5-semialdehyde + NADP+ + phosphate  (cytosol)
   Genes: ECP029894211_RS20985

6. ornithine transacetylase, EC 2.3.1.35
   N(2)-acetyl-L-ornithine + L-glutamate ⇌ N-acetyl-L-glutamate(2-) + Ornithine  (cytosol)
   Genes: 1116148.3.4682_17.peg

7. acetylglutamate kinase, EC 2.7.2.8
   N-acetyl-L-glutamate(2-) + ATP → N-acetyl-L-gamma-glutamyl phosphate(3-) + ADP  (cytosol)
   Genes: ECP029894211_RS02465

8. Adenosylmethionine Decarboxylase, EC 4.1.1.50
   S-Adenosyl-L-methionine + H+ → S-Adenosylmethioninamine + CO2  (cytosol)
   Genes: ECP029894211_RS21695

9. allophanate hydrolase, EC 3.5.1.54
   Allophanate + H2O + 3 H+ → 2 CO2 + 2 Ammonium  (cytosol)
   Genes: ECP029894211_RS18705 and ECP029894211_RS18700

10. amidase, EC 3.5.1.4
   4-Guanidinobutanamide + H2O → 4-Guanidinobutanoate + Ammonium  (cytosol)
   Genes: ECP029894211_RS21100

11. amidase, EC 3.5.1.4
   H2O + 2-Phenylacetamide → Ammonium + phenylacetate  (cytosol)
   Genes: ECP029894211_RS21100

12. amidase, EC 3.5.1.4
   Acetamide + H2O → Acetate + Ammonium  (cytosol)
   Genes: ECP029894211_RS21100

13. amidase, EC 3.5.1.4
   Acrylamide + H2O → acrylate + Ammonium  (cytosol)
   Genes: ECP029894211_RS21100

14. arginine decarboxylase, EC 4.1.1.19
   L-arginine + H+ → agmatinium(2+) + CO2  (cytosol)
   Genes: ECP029894211_RS01705 or ECP029894211_RS07960

15. agmatinase, EC 3.5.3.11
   agmatinium(2+) + H2O → Putrescine + Urea  (cytosol)
   Genes: ECP029894211_RS07965

16. Putrescine Transaminase, EC 2.6.1.29
   2-Oxoglutarate + Putrescine → 4-Aminobutanal + L-glutamate  (cytosol)
   Genes: ECP029894211_RS06500

17. Arginine succinyltransferase, EC 2.3.1.109
   L-arginine + Succinyl-CoA → CoA + H+ + N2-Succinyl-L-arginine  (cytosol)
   Genes: ECP029894211_RS13645

18. Succinylarginine dihydrolase, EC 2.6.1.69
   2 H2O + 2 H+ + N2-Succinyl-L-arginine → CO2 + 2 Ammonium + N2-Succinyl-L-ornithine  (cytosol)
   Genes: ECP029894211_RS13655

19. Succinylornithine transaminase, EC 2.6.1.81
   2-Oxoglutarate + N2-Succinyl-L-ornithine → L-glutamate + N2-Succinyl-L-glutamate 5-semialdehyde  (cytosol)
   Genes: ECP029894211_RS13640

20. Succinylglutamic semialdehyde dehydrogenase, EC 1.2.1.71
   H2O + NAD+ + N2-Succinyl-L-glutamate 5-semialdehyde → 2 H+ + NADH + N2-Succinyl-L-glutamate  (cytosol)
   Genes: ECP029894211_RS13650 or ECP029894211_RS29830

21. Succinylglutamate desuccinylase, EC 3.5.1.96
   H2O + N2-Succinyl-L-glutamate → L-glutamate + Succinate  (cytosol)
   Genes: ECP029894211_RS13660

22. Carbamate kinase
   ATP + CO2 + Ammonium → ADP + Carbamoyl phosphate + 2 H+  (cytosol)
   Genes: ECP029894211_RS19725 or ECP029894211_RS20755

23. L-Erythro-4-Hydroxyglutamate:2-Oxoglutarate Aminotransferase, EC 2.6.1.1
   2-Oxoglutarate + erythro-4-hydroxy-L-glutamate(1-) → 4-hydroxy-2-oxoglutarate(2-) + L-glutamate  (cytosol)
   Genes: ECP029894211_RS17430

24. 2-dehydro-3-deoxy-phosphogluconate aldolase, EC 4.1.2.14
   4-hydroxy-2-oxoglutarate(2-) ⇌ glyoxylate + Pyruvate  (cytosol)
   Genes: ECP029894211_RS13130 and ECP029894211_RS13130

25. gamma-glutamyl-gamma aminobutyric acid dehydrogenase, EC 1.2.1.-
   gamma-glutamyl-gamma-butyraldehyde + H2O + NADP+ ⇌ gamma-glutamyl-gamma aminobutyric acid + 2 H+ + NADPH  (cytosol)
   Genes: ECP029894211_RS15470

26. Gamma-glutamyl-gamma aminobutyric acid dehydrogenase, NAD, EC 1.2.1.-
   gamma-glutamyl-gamma-butyraldehyde + H2O + NAD+ ⇌ gamma-glutamyl-gamma aminobutyric acid + 2 H+ + NADH  (cytosol)
   Genes: ECP029894211_RS15470

27. methylthioadenosine nucleosidase, EC 3.2.2.16
   5-Methylthioadenosine + H2O → 5-Methylthio-D-ribose + Adenine  (cytosol)
   Genes: ECP029894211_RS21505 and ECP029894211_RS21505

28. L-ProlineNADP+ 5-oxidoreductase, EC 1.5.1.2
   NADP+ + L-proline ⇌ 1-Pyrroline-5-carboxylate + 2 H+ + NADPH  (cytosol)
   Genes: ECP029894211_RS20385

29. L-ProlineNAD+ 5-Oxidoreductase, EC 1.5.1.2, 1.5.99.8
   NAD+ + L-proline → 1-Pyrroline-5-carboxylate + 2 H+ + NADH  (cytosol)
   Genes: ECP029894211_RS20385

30. Proline Dehydrogenase, EC 1.5.-.-, 1.5.99.8
   FAD + L-proline → 1-Pyrroline-5-carboxylate + FADH2 + H+  (cytosol)
   Genes: ECP029894211_RS17050

31. Proline dehydrogenase (trans-4-Hydroxy-L-proline), EC 1.5.99.8
   trans-4-hydroxy-L-proline + FAD ⇌ L-1-Pyrroline-3-hydroxy-5-carboxylate + FADH2 + H+  (cytosol)
   Genes: ECP029894211_RS17050

32. Glutathionylspermidine amidase, EC 3.5.1.78
   Glutathionylspermidine + H2O → Reduced glutathione + Spermidine  (cytosol)
   Genes: ECP029894211_RS06875

33. Glutathionylspermidine synthetase, EC 6.3.1.8
   ATP + Reduced glutathione + Spermidine → ADP + Glutathionylspermidine + H+ + phosphate  (cytosol)
   Genes: ECP029894211_RS06875

34. Spermidine acetyltransferase, EC 2.3.1.57
   Acetyl-CoA + Spermidine → N(1)-acetylspermidinium(2+) + CoA + H+  (cytosol)
   Genes: ECP029894211_RS14450

35. Spermidine acetyltransferase (N8), EC 2.3.1.57, 2.6.1.29
   Acetyl-CoA + Spermidine → CoA + H+ + N(8)-acetylspermidinium(2+)  (cytosol)
   Genes: ECP029894211_RS14450

Genes: ECP029894211_RS02465, ECP029894211_RS14595, 1116148.3.4683_7.peg, ECP029894211_RS21695, ECP029894211_RS07965, ECP029894211_RS18705, ECP029894211_RS18700, ECP029894211_RS21100, ECP029894211_RS01705, ECP029894211_RS07960, ECP029894211_RS13645, ECP029894211_RS19725, ECP029894211_RS20755, ECP029894211_RS13130, ECP029894211_RS17430, ECP029894211_RS20985, ECP029894211_RS15470, 1116148.3.594.peg, ECP029894211_RS06875, ECP029894211_RS21505, 1116148.3.4682_17.peg, ECP029894211_RS20385, ECP029894211_RS17050, ECP029894211_RS06500, ECP029894211_RS13655, ECP029894211_RS13660, ECP029894211_RS13650, ECP029894211_RS29830, ECP029894211_RS13640, ECP029894211_RS14450

Subsystem: Arginine and proline metabolism